One subsystem of AGORA2 Mycobacterium avium subsp paratuberculosis S5, a genome-scale metabolic model of Mycobacterium avium subsp paratuberculosis S5, version 2.01: 3 reactions and 16 genes.
Reactions are grouped by the subsystem they have in other AGORA2 strains.

1. Superoxide Dismutase, EC 1.15.1.1
   2 H+ + 2 superoxide -> Hydrogen peroxide + O2  (cytoplasm)
   Genes: D522_RS12425 or D522_RS20535 or D522_RS22345 or WP_003872294.1 or WP_003873788.1
   KEGG R00275; MetaNetX MNXR104498

2. hydrogen peroxide reductase (thioredoxin), EC 1.11.1.7
   Hydrogen peroxide + Reduced thioredoxin -> 2 H2O + Oxidized thioredoxin  (cytoplasm)
   Genes: D522_RS07420 or D522_RS03460
   MetaNetX MNXR84323

3. Hydrogen-Peroxide:Hydrogen-Peroxide Oxidoreductase Ec:1.11.1.6
   2 Hydrogen peroxide -> 2 H2O + O2  (cytoplasm)
   Genes: WP_003874051.1 or WP_003878004.1 or D522_RS14485 or WP_003879136.1 or D522_RS09875 or D522_RS19455 or D522_RS17140 or D522_RS19460 or D522_RS10180 or D522_RS09875 or WP_003879136.1 or D522_RS19455 or D522_RS17140 or D522_RS19460 or D522_RS10180 or WP_003874051.1 or D522_RS14485 or WP_003878004.1
   MetaNetX MNXR1045

Genes: D522_RS12425, D522_RS20535, D522_RS22345, WP_003872294.1, WP_003873788.1, D522_RS07420, D522_RS03460, WP_003874051.1, WP_003878004.1, D522_RS14485, WP_003879136.1, D522_RS09875, D522_RS19455, D522_RS17140, D522_RS19460, D522_RS10180

Subsystem: ROS detoxification